Valine, leucine, and isoleucine metabolism in an organism or community that the file does not name
Subsystem of iEcun (maureencarey/paradigm), a genome-scale metabolic model of an organism or community that the file does not name. It holds 3 reactions.
The model file names no subsystems; reactions are grouped by the subsystem or pathway that their identifiers have in BiGG, VMH, KEGG or MetaCyc, so a group may be only a fragment of its pathway.

- (R)-2,3-Dihydroxy-3-methylbutanoate -> 3-Methyl-2-oxobutanoate + H2O in the cytoplasm. Dihydroxy-acid dehydratase (2,3-dihydroxy-3-methylbutanoate) (EC 4.2.1.9), no gene assigned. Rhea 24809, 24812; KEGG R04441; MetaNetX MNXR97358.
- 3-Methyl-2-oxobutanoate + L-Alanine -> Pyruvate + L-Valine in the cytoplasm. Valine-pyruvate aminotransferase (EC 2.6.1.66), no gene assigned. Rhea 22912, 22913; KEGG R01215; MetaNetX MNXR105217.
- H+ + 2 Pyruvate -> (S)-2-Acetolactate + CO2 in the cytoplasm. Acetolactate synthase (EC 2.2.1.6), no gene assigned. Rhea 25252, 25251; KEGG R00226; MetaNetX MNXR95271.